AGORA2 Salmonella enterica subsp enterica serovar Enteritidis str SL909: Transport, periplasmatic (part 1 of 2)
Organism: Salmonella enterica subsp enterica serovar Enteritidis str SL909
419 reactions.

reaction | equation | compartment | EC | gene rule | PMID
12PPD_Stex: (S)-propane-1,2-diol diffusion extracellular to periplasm | (S)-propane-1,2-diol [extracellular space] ⇌ (S)-propane-1,2-diol [periplasm] | several | - | - | -
12PPDtpp: S-Propane-1,2-diol facilitated transport, periplasmatic | (S)-propane-1,2-diol [periplasm] ⇌ (S)-propane-1,2-diol [cytosol] | several | - | - | -
15DAPtex: 1,5-Diaminopentane diffusion extracellular to periplasm | 1,5-Diaminopentane [extracellular space] ⇌ 1,5-Diaminopentane [periplasm] | several | - | - | -
CADVtpp: Lysine/Cadaverine antiporter, periplasmatic | 1,5-Diaminopentane [cytosol] + H+ [periplasm] + L-lysine [periplasm] ⇌ 1,5-Diaminopentane [periplasm] + H+ [cytosol] + L-lysine [cytosol] | several | - | - | -
LYSt2rpp: L-lysine reversible transport via proton symport, periplasmatic | H+ [periplasm] + L-lysine [periplasm] ⇌ H+ [cytosol] + L-lysine [cytosol] | several | - | - | -
LYSt3pp: L-lysine transport out via proton antiport (cytoplasm to extracellular), periplasmatic | H+ [periplasm] + L-lysine [cytosol] → H+ [cytosol] + L-lysine [periplasm] | several | - | - | -
LYS_Ltex: L-lysine diffusion extracellular to periplasm | L-lysine [extracellular space] ⇌ L-lysine [periplasm] | several | - | - | -
15DAPtpp: 1,5-Diaminopentane (cadaverine) export, periplasmatic | 1,5-Diaminopentane [cytosol] → 1,5-Diaminopentane [periplasm] | several | - | - | -
2DDGLCNtex: 2-Dehydro-3-deoxy-D-gluconate diffusion extracellular to periplasm | 2-Dehydro-3-deoxy-D-gluconate [extracellular space] ⇌ 2-Dehydro-3-deoxy-D-gluconate [periplasm] | several | - | - | -
DDGLCNt2rpp: 2-dehydro-3-deoxy-D-gluconate transport via proton symport, reversible, periplasmatic | 2-Dehydro-3-deoxy-D-gluconate [periplasm] + H+ [periplasm] ⇌ 2-Dehydro-3-deoxy-D-gluconate [cytosol] + H+ [cytosol] | several | - | - | -
2DMMQ8tex: 2-Demethylmenaquinone 8 diffusion extracellular to periplasm | 2-Demethylmenaquinone 8 [extracellular space] ⇌ 2-Demethylmenaquinone 8 [periplasm] | several | - | - | -
2DMMQ8abcpp: 2-Demethylmenaquinone 8 uptake via ABC transporter, periplasmatic | 2-Demethylmenaquinone 8 [periplasm] + ATP [cytosol] + H2O [cytosol] → 2-Demethylmenaquinone 8 [cytosol] + ADP [cytosol] + H+ [cytosol] + phosphate [cytosol] | several | - | - | -
34DHPHAtex: (3,4-dihydroxyphenyl)acetate diffusion extracellular to periplasm | (3,4-dihydroxyphenyl)acetate [extracellular space] ⇌ (3,4-dihydroxyphenyl)acetate [periplasm] | several | - | - | -
34DHPHAt2rpp: (3,4-dihydroxyphenyl)acetate transport in via proton symport reversible, periplasmatic | (3,4-dihydroxyphenyl)acetate [periplasm] + H+ [periplasm] ⇌ (3,4-dihydroxyphenyl)acetate [cytosol] + H+ [cytosol] | several | - | - | -
34DHPHEtex: L-dopa diffusion extracellular to periplasm | L-dopa [extracellular space] ⇌ L-dopa [periplasm] | several | - | - | -
DOPA34DHPHEtpp: L-Dopa/Dopamine antiport, periplasmatic | L-dopa [periplasm] + Dopamine [cytosol] ⇌ L-dopa [cytosol] + Dopamine [periplasm] | several | - | - | -
DOPAtex: Dopamine diffusion extracellular to periplasm | Dopamine [extracellular space] ⇌ Dopamine [periplasm] | several | - | - | -
3HPHACtex: 3-Hydroxyphenylacetate diffusion extracellular to periplasm | 3-Hydroxyphenylacetate [extracellular space] ⇌ 3-Hydroxyphenylacetate [periplasm] | several | - | - | -
33HPHACt2rpp: 3-Hydroxyphenylacetate transport in via proton symport reversible, periplasmatic | 3-Hydroxyphenylacetate [periplasm] + H+ [periplasm] ⇌ 3-Hydroxyphenylacetate [cytosol] + H+ [cytosol] | several | - | - | -
4ABUTtex: 4-Aminobutanoate diffusion extracellular to periplasm | 4-Aminobutanoate [extracellular space] ⇌ 4-Aminobutanoate [periplasm] | several | - | - | -
ABUTt2rpp: Transport of 4-Aminobutyrate  via Proton Symport, Reversible, periplasmatic | 4-Aminobutanoate [periplasm] + H+ [periplasm] ⇌ 4-Aminobutanoate [cytosol] + H+ [cytosol] | several | - | - | -
4HOXPACDtex: (4-hydroxyphenyl)acetaldehyde diffusion extracellular to periplasm | (4-hydroxyphenyl)acetaldehyde [extracellular space] ⇌ (4-hydroxyphenyl)acetaldehyde [periplasm] | several | - | - | -
4HOXPACDt2rpp: (4-hydroxyphenyl)acetaldehyde transport in via proton symport reversible, periplasmatic | (4-hydroxyphenyl)acetaldehyde [periplasm] + H+ [periplasm] ⇌ (4-hydroxyphenyl)acetaldehyde [cytosol] + H+ [cytosol] | several | - | - | -
5ASAtex: 5-aminosalicylic acid (Mesalamine) diffusion extracellular to periplasm | 5-Aminosalicylic Acid (Mesalamine) [extracellular space] ⇌ 5-Aminosalicylic Acid (Mesalamine) [periplasm] | several | - | - | -
5ASAppp: 5-aminosalicylic acid permease, periplasmatic | 5-Aminosalicylic Acid (Mesalamine) [periplasm] ⇌ 5-Aminosalicylic Acid (Mesalamine) [cytosol] | several | - | - | -
5FURAtex: 5-Fluorouracil diffusion extracellular to periplasm | 5-Fluorouracil [extracellular space] ⇌ 5-Fluorouracil [periplasm] | several | - | - | -
5FURAtpp: 5-Fluorouracil transport via Faciliated Diffusion, periplasmatic | 5-Fluorouracil [periplasm] ⇌ 5-Fluorouracil [cytosol] | several | - | - | -
7A_CZPtex: 7-Aminoclonazepam diffusion extracellular to periplasm | 7-Aminoclonazepam [extracellular space] ⇌ 7-Aminoclonazepam [periplasm] | several | - | - | -
AC5ASAppp: N-Acetyl-5-Aminosalicylic Acid permease, periplasmatic | N-Acetyl-5-Aminosalicylic Acid [cytosol] ⇌ N-Acetyl-5-Aminosalicylic Acid [periplasm] | several | - | - | -
AC5ASAtex: N-Acetyl-5-Aminosalicylic Acid diffusion extracellular to periplasm | N-Acetyl-5-Aminosalicylic Acid [extracellular space] ⇌ N-Acetyl-5-Aminosalicylic Acid [periplasm] | several | - | - | -
ACALDtex: acetaldehyde diffusion extracellular to periplasm | Acetaldehyde [extracellular space] ⇌ Acetaldehyde [periplasm] | several | - | - | -
ACALDtpp: Acetaldehyde Reversible Transport, periplasmatic | Acetaldehyde [periplasm] ⇌ Acetaldehyde [cytosol] | several | - | - | -
ACGAMtex: N-acetyl-D-glucosamine diffusion extracellular to periplasm | N-acetyl-D-glucosamine [extracellular space] ⇌ N-acetyl-D-glucosamine [periplasm] | several | - | - | -
ACGAMt2pp: N-acetylglucosamine transport via proton symport irreversible, periplasmatic | N-acetyl-D-glucosamine [periplasm] + H+ [periplasm] → N-acetyl-D-glucosamine [cytosol] + H+ [cytosol] | several | - | - | -
ACGAptspp: N-Acetyl-D-glucosamine transport via PEP:Pyr PTS, periplasmatic | N-acetyl-D-glucosamine [periplasm] + Phosphoenolpyruvate [cytosol] → N-acetyl-D-glucosamine 6-phosphate(2-) [cytosol] + Pyruvate [cytosol] | several | - | - | -
PYRt2rpp: Transport of Pyruvate Reversible via Proton Symport, periplasmatic | H+ [periplasm] + Pyruvate [periplasm] ⇌ H+ [cytosol] + Pyruvate [cytosol] | several | - | - | -
ACISNZDppp: N-Acetylisoniazid permease, periplasmatic | N-Acetylisoniazid [cytosol] ⇌ N-Acetylisoniazid [periplasm] | several | - | - | -
ACISNZDtex: N-Acetylisoniazid diffusion extracellular to periplasm | N-Acetylisoniazid [extracellular space] ⇌ N-Acetylisoniazid [periplasm] | several | - | - | -
ACNAMtex: N-acetylneuraminate diffusion extracellular to periplasm | N-acetylneuraminate [extracellular space] ⇌ N-acetylneuraminate [periplasm] | several | - | - | -
ACNAMabcpp: N-acetylneuraminic acid uptake via ABC transporter, periplasmatic | N-acetylneuraminate [periplasm] + ATP [cytosol] + H2O [cytosol] → N-acetylneuraminate [cytosol] + ADP [cytosol] + H+ [cytosol] + phosphate [cytosol] | several | - | - | -
ACtex: acetate diffusion extracellular to periplasm | Acetate [extracellular space] ⇌ Acetate [periplasm] | several | - | - | -
ACtrpp: acetate transporter, periplasmatic | Acetate [periplasm] ⇌ Acetate [cytosol] | several | - | - | -
ADEtex: Adenine diffusion extracellular to periplasm | Adenine [extracellular space] ⇌ Adenine [periplasm] | several | - | - | -
ADOCBLtex: Adenosylcobalamin diffusion extracellular to periplasm | Adenosylcobalamin [extracellular space] ⇌ Adenosylcobalamin [periplasm] | several | - | - | -
ADOCBLabcpp: Adenosylcobalamin transport via ABC system, periplasmatic | Adenosylcobalamin [periplasm] + ATP [cytosol] + H2O [cytosol] → Adenosylcobalamin [cytosol] + ADP [cytosol] + H+ [cytosol] + phosphate [cytosol] | several | - | - | -
CBLTDepp: Release of B12 by SIMPle Diffusion, periplasmatic | Adenosylcobalamin [cytosol] → Adenosylcobalamin [periplasm] | several | - | - | -
AKGtex: 2-Oxoglutarate diffusion extracellular to periplasm | 2-Oxoglutarate [extracellular space] ⇌ 2-Oxoglutarate [periplasm] | several | - | - | -
AKGt2rpp: 2-oxoglutarate reversible transport via symport, periplasmatic | 2-Oxoglutarate [periplasm] + H+ [periplasm] ⇌ 2-Oxoglutarate [cytosol] + H+ [cytosol] | several | - | - | -
ALAASPtex: L-alanyl-L-aspartate diffusion extracellular to periplasm | L-alanyl-L-aspartate [extracellular space] ⇌ L-alanyl-L-aspartate [periplasm] | several | - | - | -
ALAASPabcpp: L-alanyl-L-aspartate transport via ABC system, periplasmatic | L-alanyl-L-aspartate [periplasm] + ATP [cytosol] + H2O [cytosol] → ADP [cytosol] + L-alanyl-L-aspartate [cytosol] + H+ [cytosol] + phosphate [cytosol] | several | - | - | -
ALAGLNtex: L-alanyl-L-glutamine diffusion extracellular to periplasm | L-alanyl-L-glutamine [extracellular space] ⇌ L-alanyl-L-glutamine [periplasm] | several | - | - | -
ALAGLNabcpp: L-alanyl-L-glutamine transport via ABC system, periplasmatic | L-alanyl-L-glutamine [periplasm] + ATP [cytosol] + H2O [cytosol] → ADP [cytosol] + L-alanyl-L-glutamine [cytosol] + H+ [cytosol] + phosphate [cytosol] | several | - | - | -
ALAGLUtex: L-alanyl-L-glutamate diffusion extracellular to periplasm | L-alanyl-L-glutamate [extracellular space] ⇌ L-alanyl-L-glutamate [periplasm] | several | - | - | -
ALAGLUabcpp: L-alanyl-L-glutamate transport via ABC system, periplasmatic | L-alanyl-L-glutamate [periplasm] + ATP [cytosol] + H2O [cytosol] → ADP [cytosol] + L-alanyl-L-glutamate [cytosol] + H+ [cytosol] + phosphate [cytosol] | several | - | - | -
ALAGLYtex: L-alanylglycine diffusion extracellular to periplasm | L-alanylglycine [extracellular space] ⇌ L-alanylglycine [periplasm] | several | - | - | -
ALAGLYabcpp: L-alanylglycine transport via ABC system, periplasmatic | L-alanylglycine [periplasm] + ATP [cytosol] + H2O [cytosol] → ADP [cytosol] + L-alanylglycine [cytosol] + H+ [cytosol] + phosphate [cytosol] | several | - | - | -
ALAHIStex: L-alanyl-L-histidine diffusion extracellular to periplasm | L-alanyl-L-histidine [extracellular space] ⇌ L-alanyl-L-histidine [periplasm] | several | - | - | -
ALAHISabcpp: L-alanyl-L-histidine transport via ABC system, periplasmatic | L-alanyl-L-histidine [periplasm] + ATP [cytosol] + H2O [cytosol] → ADP [cytosol] + L-alanyl-L-histidine [cytosol] + H+ [cytosol] + phosphate [cytosol] | several | - | - | -
ALALEUtex: L-alanyl-L-leucine diffusion extracellular to periplasm | L-alanyl-L-leucine [extracellular space] ⇌ L-alanyl-L-leucine [periplasm] | several | - | - | -
ALALEUabcpp: L-alanyl-L-leucine transport via ABC system, periplasmatic | L-alanyl-L-leucine [periplasm] + ATP [cytosol] + H2O [cytosol] → ADP [cytosol] + L-alanyl-L-leucine [cytosol] + H+ [cytosol] + phosphate [cytosol] | several | - | - | -
ALATHRtex: L-alanyl-L-threonine diffusion extracellular to periplasm | L-alanyl-L-threonine [extracellular space] ⇌ L-alanyl-L-threonine [periplasm] | several | - | - | -
ALATHRabcpp: L-alanyl-L-threonine transport via ABC system, periplasmatic | L-alanyl-L-threonine [periplasm] + ATP [cytosol] + H2O [cytosol] → ADP [cytosol] + L-alanyl-L-threonine [cytosol] + H+ [cytosol] + phosphate [cytosol] | several | - | - | -
ALA_Dtex: D-alanine diffusion extracellular to periplasm | D-alanine [extracellular space] ⇌ D-alanine [periplasm] | several | - | - | -
DALAt2rpp: D-Alanine Transport via Proton Symport, periplasmatic | D-alanine [periplasm] + H+ [periplasm] ⇌ D-alanine [cytosol] + H+ [cytosol] | several | - | - | -
ALA_Ltex: L-alanine diffusion extracellular to periplasm | L-alanine [extracellular space] ⇌ L-alanine [periplasm] | several | - | - | -
ALAPAT4tepp: Transport of Alanine via Pat4, periplasmatic | L-alanine [periplasm] ⇌ L-alanine [cytosol] | several | - | - | -
ALAt2pp: L-alanine transport in via proton symport, periplasmatic | L-alanine [periplasm] + H+ [periplasm] → L-alanine [cytosol] + H+ [cytosol] | several | - | - | -
ALLTNtex: Allantoin diffusion extracellular to periplasm | Allantoin [extracellular space] ⇌ Allantoin [periplasm] | several | - | - | -
ALLTNt2rpp: Allatoin transport in via proton symport, periplasmatic | Allantoin [periplasm] + H+ [periplasm] ⇌ Allantoin [cytosol] + H+ [cytosol] | several | - | - | -
ANZPtex: 7-Amino Nitrozepam diffusion extracellular to periplasm | 7-Amino Nitrozepam [extracellular space] ⇌ 7-Amino Nitrozepam [periplasm] | several | - | - | -
ARABTTRtex: Arabinotriose diffusion extracellular to periplasm | Arabinotriose [extracellular space] ⇌ Arabinotriose [periplasm] | several | - | - | -
ARAB_Dtex: D-Arabinose diffusion extracellular to periplasm | D-Arabinose [extracellular space] ⇌ D-Arabinose [periplasm] | several | - | - | -
ARABDt2pp: D-Arabinose transport via proton symport, periplasmatic | D-Arabinose [periplasm] + H+ [periplasm] ⇌ D-Arabinose [cytosol] + H+ [cytosol] | several | - | - | -
ARAB_Ltex: L-arabinose diffusion extracellular to periplasm | L-arabinose [extracellular space] ⇌ L-arabinose [periplasm] | several | - | - | -
ARBabcpp: L-arabinose transport via ABC system, periplasmatic | L-arabinose [periplasm] + ATP [cytosol] + H2O [cytosol] → ADP [cytosol] + L-arabinose [cytosol] + H+ [cytosol] + phosphate [cytosol] | several | 3.6.3.17 | - | -
ARBTtex: Arbutin diffusion extracellular to periplasm | Arbutin [extracellular space] ⇌ Arbutin [periplasm] | several | - | - | -
ARBTptspp: arbutin transport via PEP:Pyr PTS, periplasmatic | Arbutin [periplasm] + Phosphoenolpyruvate [cytosol] → Arbutin 6-phosphate [cytosol] + Pyruvate [cytosol] | several | - | - | -
ARG_Ltex: L-arginine diffusion extracellular to periplasm | L-arginine [extracellular space] ⇌ L-arginine [periplasm] | several | - | - | -
r1667pp: Y+Lat2 Utilized Transport, periplasmatic | L-arginine [periplasm] + Ornithine [cytosol] ⇌ L-arginine [cytosol] + Ornithine [periplasm] | several | - | - | -
ORNabcpp: ornithine transport via ABC system, periplasmatic | ATP [cytosol] + H2O [cytosol] + Ornithine [periplasm] → ADP [cytosol] + H+ [cytosol] + Ornithine [cytosol] + phosphate [cytosol] | several | 3.6.3.21 | - | -
ORNt2rpp: orntithine reversible transport in via proton symport, periplasmatic | H+ [periplasm] + Ornithine [periplasm] ⇌ H+ [cytosol] + Ornithine [cytosol] | several | - | - | -
PTRCORNt7pp: putrescine/ornithine antiporter, periplasmatic | Ornithine [cytosol] + Putrescine [periplasm] ⇌ Ornithine [periplasm] + Putrescine [cytosol] | several | - | - | -
ORNtex: Ornithine diffusion extracellular to periplasm | Ornithine [extracellular space] ⇌ Ornithine [periplasm] | several | - | - | -
ASP_Ltex: L-aspartate diffusion extracellular to periplasm | L-aspartate [extracellular space] ⇌ L-aspartate [periplasm] | several | - | - | -
ASPabcpp: L-aspartate transport via ABC system, periplasmatic | L-aspartate [periplasm] + ATP [cytosol] + H2O [cytosol] → ADP [cytosol] + L-aspartate [cytosol] + H+ [cytosol] + phosphate [cytosol] | several | 3.6.3.21 | - | -
ASPt2_2ipp: Aspartate transport via proton symport (2 H) irreversible, periplasmatic | L-aspartate [periplasm] + 2 H+ [periplasm] → L-aspartate [cytosol] + 2 H+ [cytosol] | several | - | - | -
ASPt2_3pp: L-asparate transport via proton symport (3 H), periplasmatic | L-aspartate [periplasm] + 3 H+ [periplasm] → L-aspartate [cytosol] + 3 H+ [cytosol] | several | - | - | -
BHBtex: (R)-3-hydroxybutyrate diffusion extracellular to periplasm | (R)-3-hydroxybutyrate [extracellular space] ⇌ (R)-3-hydroxybutyrate [periplasm] | several | - | - | -
BHBtppp: Transport of (R)-3-hydroxybutanoate [extraorganism-cytosol](passive), periplasmatic | (R)-3-hydroxybutyrate [periplasm] ⇌ (R)-3-hydroxybutyrate [cytosol] | several | - | - | -
BZAMt2rpp: Benzamide transport via proton symport, periplasm | Benzamide [periplasm] + H+ [periplasm] ⇌ Benzamide [cytosol] + H+ [cytosol] | several | - | - | -
BZtepp: beta-glucuronidase reaction product export Benzoate, periplasmatic | benzoate [cytosol] → benzoate [periplasm] | several | - | - | -
BZtex: benzoate diffusion extracellular to periplasm | benzoate [extracellular space] ⇌ benzoate [periplasm] | several | - | - | -
C02528tex: chenodeoxycholate diffusion extracellular to periplasm | chenodeoxycholate [extracellular space] ⇌ chenodeoxycholate [periplasm] | several | - | - | -
CA2tex: calcium(2+) diffusion extracellular to periplasm | calcium(2+) [extracellular space] ⇌ calcium(2+) [periplasm] | several | 3.6.3.8 | - | -
CAt4ipp: Calcium transport via proton antiport, irreversible, periplasmatic | calcium(2+) [periplasm] + H+ [cytosol] → calcium(2+) [cytosol] + H+ [periplasm] | several | - | - | -
CBL1tex: Cob(I)alamin diffusion extracellular to periplasm | Cob(I)alamin [extracellular space] ⇌ Cob(I)alamin [periplasm] | several | - | - | -
CBL1abcpp: Cob(1)alamin transport via ABC system, periplasmatic | ATP [cytosol] + Cob(I)alamin [periplasm] + H2O [cytosol] → ADP [cytosol] + Cob(I)alamin [cytosol] + H+ [cytosol] + phosphate [cytosol] | several | 3.6.3.33 | - | -
CBl1tepp: Cobalamin secretion, periplasmatic | Cob(I)alamin [cytosol] → Cob(I)alamin [periplasm] | several | - | - | -
CBL2tex: Cob(II)alamin diffusion extracellular to periplasm | Cob(II)alamin [extracellular space] ⇌ Cob(II)alamin [periplasm] | several | - | - | -
CBL2abcpp: Cob(II)alamin transport via ABC system, periplasmatic | ATP [cytosol] + Cob(II)alamin [periplasm] + H2O [cytosol] → ADP [cytosol] + Cob(II)alamin [cytosol] + H+ [cytosol] + phosphate [cytosol] | several | - | - | -
CD2abc1pp: cadmium transport out via ABC system, periplasmatic | ATP [cytosol] + Cadmium [cytosol] + H2O [cytosol] → ADP [cytosol] + Cadmium [periplasm] + H+ [cytosol] + phosphate [cytosol] | several | - | - | -
CD2tex: Cadmium diffusion extracellular to periplasm | Cadmium [extracellular space] ⇌ Cadmium [periplasm] | several | - | - | -
CGLYtex: L-cysteinylglycine diffusion extracellular to periplasm | L-cysteinylglycine [extracellular space] ⇌ L-cysteinylglycine [periplasm] | several | - | - | -
CGLYabcpp: L-cysteinylglycine transport via ABC system, periplasmatic | ATP [cytosol] + L-cysteinylglycine [periplasm] + H2O [cytosol] → ADP [cytosol] + L-cysteinylglycine [cytosol] + H+ [cytosol] + phosphate [cytosol] | several | - | - | -
CHLPHNCLtex: Chloramphenicol diffusion extracellular to periplasm | Chloramphenicol [extracellular space] ⇌ Chloramphenicol [periplasm] | several | - | - | -
CHOLATEtex: Cholate diffusion extracellular to periplasm | Cholate [extracellular space] ⇌ Cholate [periplasm] | several | - | - | -
CITtex: Citrate diffusion extracellular to periplasm | Citrate [extracellular space] ⇌ Citrate [periplasm] | several | - | - | -
CITt2pp: citrate transport in via proton symport, periplasmatic | Citrate [periplasm] + H+ [periplasm] → Citrate [cytosol] + H+ [cytosol] | several | - | - | -
CITt7pp: Citrate transport via succinate antiport, periplasmatic | Citrate [periplasm] + Succinate [cytosol] ⇌ Citrate [cytosol] + Succinate [periplasm] | several | - | - | -
SUCCt2_2pp: succinate transport via proton symport (2 H), periplasmatic | 2 H+ [periplasm] + Succinate [periplasm] → 2 H+ [cytosol] + Succinate [cytosol] | several | - | - | -
SUCCtpp: Succinate transport via diffusion, periplasmatic | Succinate [cytosol] ⇌ Succinate [periplasm] | several | - | - | -
SUCCt2_3pp: Succintate transport via proton symport (3 H), periplasmatic | 3 H+ [periplasm] + Succinate [periplasm] → 3 H+ [cytosol] + Succinate [cytosol] | several | - | - | -
SUCCtex: Succinate diffusion extracellular to periplasm | Succinate [extracellular space] ⇌ Succinate [periplasm] | several | - | - | -
CLtex: Chloride diffusion extracellular to periplasm | Chloride [extracellular space] ⇌ Chloride [periplasm] | several | - | - | -
r2137pp: Major Facilitator(MFS) TCDB:2.A.1.14.6, periplasmatic | Chloride [periplasm] ⇌ Chloride [cytosol] | several | - | - | -
CO2tex: carbon dioxide diffusion extracellular to periplasm | CO2 [extracellular space] ⇌ CO2 [periplasm] | several | - | - | -
CO2tpp: CO2 Transporter via Diffusion, periplasmatic | CO2 [periplasm] ⇌ CO2 [cytosol] | several | - | - | -
COBALT2tex: Co2+ diffusion extracellular to periplasm | Co2+ [extracellular space] ⇌ Co2+ [periplasm] | several | - | - | -
COBALTt5pp: cobalt transport in/out via permease (no H+), periplasmatic | Co2+ [cytosol] ⇌ Co2+ [periplasm] | several | - | - | -
CRNtex: L-Carnitine diffusion extracellular to periplasm | L-Carnitine [extracellular space] ⇌ L-Carnitine [periplasm] | several | - | - | -
CRNt7pp: Carnitine/butyrobetaine antiporter, periplasmatic | L-Carnitine [periplasm] + gamma-butyrobetaine [cytosol] ⇌ L-Carnitine [cytosol] + gamma-butyrobetaine [periplasm] | several | - | - | -
GBBTNtex: gamma-butyrobetaine diffusion extracellular to periplasm | gamma-butyrobetaine [extracellular space] ⇌ gamma-butyrobetaine [periplasm] | several | - | - | -
CSNtex: cytosine diffusion extracellular to periplasm | cytosine [extracellular space] ⇌ cytosine [periplasm] | several | - | - | -
CSNt2pp: cytosine transport in via proton symport, periplasmatic | cytosine [periplasm] + H+ [periplasm] → cytosine [cytosol] + H+ [cytosol] | several | - | - | -
CTBTtex: crotonobetaine diffusion extracellular to periplasm | crotonobetaine [extracellular space] ⇌ crotonobetaine [periplasm] | several | - | - | -
CTBTtpp: Crotonobetaine transport, periplasmatic | crotonobetaine [cytosol] → crotonobetaine [periplasm] | several | - | - | -
CU2tex: Cu2+ diffusion extracellular to periplasm | Cu2+ [extracellular space] ⇌ Cu2+ [periplasm] | several | - | - | -
Cuabcpp: Copper transport via ABC system, periplasmatic | ATP [cytosol] + Cu2+ [periplasm] + H2O [cytosol] → ADP [cytosol] + Cu2+ [cytosol] + H+ [cytosol] + phosphate [cytosol] | several | - | - | -
Cut1pp: Copper export via ATPase, periplasmatic | ATP [cytosol] + Cu2+ [cytosol] + H2O [cytosol] → ADP [cytosol] + Cu2+ [periplasm] + H+ [cytosol] + phosphate [cytosol] | several | - | - | -
CYS_Ltex: L-cysteine diffusion extracellular to periplasm | L-cysteine [extracellular space] ⇌ L-cysteine [periplasm] | several | - | - | -
CYSt2rpp: L-cysteine reversible transport via proton symport, periplasmatic | L-cysteine [periplasm] + H+ [periplasm] ⇌ L-cysteine [cytosol] + H+ [cytosol] | several | - | - | -
CZPtex: Clonazepam diffusion extracellular to periplasm | Clonazepam [extracellular space] ⇌ Clonazepam [periplasm] | several | - | - | -
DCHACtex: deoxycholic acid diffusion extracellular to periplasm | deoxycholic acid [extracellular space] ⇌ deoxycholic acid [periplasm] | several | - | - | -
DFDCYTDtex: Gemcitabine diffusion extracellular to periplasm | Gemcitabine [extracellular space] ⇌ Gemcitabine [periplasm] | several | - | - | -
DFDCYTDDepp: Cytidine Deaminase (Gemcitabine), periplasmatic | Gemcitabine + H2O + H+ → 2,2-Difluorodeoxyuridine + Ammonium | periplasm | - | - | -
DFDURItex: 2,2-Difluorodeoxyuridine diffusion extracellular to periplasm | 2,2-Difluorodeoxyuridine [extracellular space] ⇌ 2,2-Difluorodeoxyuridine [periplasm] | several | - | - | -
DGCHOLtex: glycochenodeoxycholate diffusion extracellular to periplasm | glycochenodeoxycholate [extracellular space] ⇌ glycochenodeoxycholate [periplasm] | several | - | - | -
DMSOtex: Dimethyl sulfoxide diffusion extracellular to periplasm | Dimethyl sulfoxide [extracellular space] ⇌ Dimethyl sulfoxide [periplasm] | several | - | - | -
DMStex: Dimethyl sulfide diffusion extracellular to periplasm | Dimethyl sulfide [extracellular space] ⇌ Dimethyl sulfide [periplasm] | several | - | - | -
DRIBtex: 2-deoxy-D-ribose diffusion extracellular to periplasm | 2-deoxy-D-ribose [extracellular space] ⇌ 2-deoxy-D-ribose [periplasm] | several | - | - | -
DRIBabcpp: Deoxyribose transport via ABC system, periplasmatic | ATP [cytosol] + 2-deoxy-D-ribose [periplasm] + H2O [cytosol] → ADP [cytosol] + 2-deoxy-D-ribose [cytosol] + H+ [cytosol] + phosphate [cytosol] | several | - | - | -
ETHAtex: etha[c] diffusion extracellular to periplasm | Ethanolamine [extracellular space] ⇌ Ethanolamine [periplasm] | several | - | - | -
ETHAt2pp: Ethanolamine transport in via proton symport, periplasmatic | Ethanolamine [periplasm] + H+ [periplasm] → Ethanolamine [cytosol] + H+ [cytosol] | several | - | - | -
ETOHtex: ethanol diffusion extracellular to periplasm | Ethanol [extracellular space] ⇌ Ethanol [periplasm] | several | - | - | -
ETOHt2rpp: ethanol reversible transport via proton symport, periplasmatic | Ethanol [periplasm] + H+ [periplasm] ⇌ Ethanol [cytosol] + H+ [cytosol] | several | - | - | -
FCSNtex: 5-Fluorocytosine diffusion extracellular to periplasm | 5-Fluorocytosine [extracellular space] ⇌ 5-Fluorocytosine [periplasm] | several | - | - | -
FCSNtpp: 5-fluorocytosine transport via Faciliated Diffusion, periplasmatic | 5-Fluorocytosine [periplasm] ⇌ 5-Fluorocytosine [cytosol] | several | - | - | -
FE2tex: Fe2+ diffusion extracellular to periplasm | Fe2+ [extracellular space] ⇌ Fe2+ [periplasm] | several | - | - | -
FE2abcpp: iron (II) transport via ABC system, periplasmatic | ATP [cytosol] + Fe2+ [periplasm] + H2O [cytosol] → ADP [cytosol] + Fe2+ [cytosol] + H+ [cytosol] + phosphate [cytosol] | several | - | - | -
FE3tex: Fe3+ diffusion extracellular to periplasm | Fe3+ [extracellular space] ⇌ Fe3+ [periplasm] | several | - | - | -
FE3abcpp: iron (III) transport via ABC system, periplasmatic | ATP [cytosol] + Fe3+ [periplasm] + H2O [cytosol] → ADP [cytosol] + Fe3+ [cytosol] + H+ [cytosol] + phosphate [cytosol] | several | 3.6.3.30 | - | -
FECRMtex: Ferrichrome diffusion extracellular to periplasm | Ferrichrome [extracellular space] ⇌ Ferrichrome [periplasm] | several | - | - | -
FECRMabcpp: Ferrichrome transport via ABC module, periplasmatic | ATP [cytosol] + Ferrichrome [periplasm] + H2O [cytosol] → ADP [cytosol] + Ferrichrome [cytosol] + H+ [cytosol] + phosphate [cytosol] | several | 3.6.3.34 | - | -
FORtex: Formate diffusion extracellular to periplasm | Formate [extracellular space] ⇌ Formate [periplasm] | several | - | - | -
FORt2rpp: formate transport in via proton symport, periplasmatic | Formate [periplasm] + H+ [periplasm] ⇌ Formate [cytosol] + H+ [cytosol] | several | - | - | -
FRUtex: D-Fructose diffusion extracellular to periplasm | D-Fructose [extracellular space] ⇌ D-Fructose [periplasm] | several | - | - | -
FRUptspp: D-fructose transport via PEP:Pyr PTS, periplasmatic | D-Fructose [periplasm] + Phosphoenolpyruvate [cytosol] → D-Fructose 1-phosphate [cytosol] + Pyruvate [cytosol] | several | - | - | -
FUC1P_Ltex: L-Fucose 1-phosphate diffusion extracellular to periplasm | L-Fucose 1-phosphate [extracellular space] ⇌ L-Fucose 1-phosphate [periplasm] | several | - | - | -
F1PPtpp: Fucose 1-phosphate transport via phosphate antiport, periplasmatic | L-Fucose 1-phosphate [periplasm] + 2 phosphate [cytosol] ⇌ L-Fucose 1-phosphate [cytosol] + 2 phosphate [periplasm] | several | - | - | -
FUC_Ltex: L-fucose diffusion extracellular to periplasm | L-fucose [extracellular space] ⇌ L-fucose [periplasm] | several | - | - | -
FUCt2_1pp: L-fucose transport via proton symport (2 per proton), periplasmatic | 2 L-fucose [periplasm] + H+ [periplasm] ⇌ 2 L-fucose [cytosol] + H+ [cytosol] | several | - | - | -
FUMtex: Fumarate diffusion extracellular to periplasm | Fumarate [extracellular space] ⇌ Fumarate [periplasm] | several | - | - | -
FUMt2_2pp: Fumarate transport via proton symport (2 H), periplasmatic | Fumarate [periplasm] + 2 H+ [periplasm] → Fumarate [cytosol] + 2 H+ [cytosol] | several | - | - | -
FUMt2rpp: fumarate reversible transport via symport, periplasmatic | Fumarate [periplasm] + H+ [periplasm] ⇌ Fumarate [cytosol] + H+ [cytosol] | several | - | - | -
G6Ptex: D-Glucose 6-phosphate diffusion extracellular to periplasm | D-Glucose 6-phosphate [extracellular space] ⇌ D-Glucose 6-phosphate [periplasm] | several | - | - | -
G6Pt6_2pp: Glucose-6-phosphate transport via phosphate antiport, periplasmatic | D-Glucose 6-phosphate [periplasm] + 2 phosphate [cytosol] → D-Glucose 6-phosphate [cytosol] + 2 phosphate [periplasm] | several | - | - | -
GALCTN_Dtex: D-Galactonate diffusion extracellular to periplasm | D-Galactonate [extracellular space] ⇌ D-Galactonate [periplasm] | several | - | - | -
GALCTNt2rpp: D-galactonate transport via proton symport, reversible, periplasmatic | D-Galactonate [periplasm] + H+ [periplasm] ⇌ D-Galactonate [cytosol] + H+ [cytosol] | several | - | - | -
GALCT_Dtex: D-Galactarate diffusion extracellular to periplasm | D-Galactarate [extracellular space] ⇌ D-Galactarate [periplasm] | several | - | - | -
GALACtpp: galactarate transport in via proton symport, periplasmatic | D-Galactarate [periplasm] + H+ [periplasm] ⇌ D-Galactarate [cytosol] + H+ [cytosol] | several | - | - | -
GALTtex: galactitol diffusion extracellular to periplasm | galactitol [extracellular space] ⇌ galactitol [periplasm] | several | - | - | -
GALTptspp: Galactitol transport via PEP:Pyr PTS, periplasmatic | galactitol [periplasm] + Phosphoenolpyruvate [cytosol] → Galactitol 1-phosphate [cytosol] + Pyruvate [cytosol] | several | - | - | -
GALURt2rpp: galacturonate transport in via proton symport, periplasmatic | D-Galacturonate [cytosol] + H+ [cytosol] ⇌ D-Galacturonate [periplasm] + H+ [periplasm] | several | - | - | -
GALURtex: D-Galacturonate diffusion extracellular to periplasm | D-Galacturonate [extracellular space] ⇌ D-Galacturonate [periplasm] | several | - | - | -
GALtex: D-Galactose diffusion extracellular to periplasm | D-Galactose [extracellular space] ⇌ D-Galactose [periplasm] | several | - | - | -
GALabcpp: D-galactose transport via ABC system, periplasmatic | ATP [cytosol] + D-Galactose [periplasm] + H2O [cytosol] → ADP [cytosol] + D-Galactose [cytosol] + H+ [cytosol] + phosphate [cytosol] | several | 3.6.3.17 | - | -
GALt2_2pp: D-Galactose Transport via Proton Symport, periplasmatic | D-Galactose [periplasm] + 2 H+ [periplasm] ⇌ D-Galactose [cytosol] + 2 H+ [cytosol] | several | - | - | -
GAMtex: D-Glucosamine diffusion extracellular to periplasm | D-Glucosamine [extracellular space] ⇌ D-Glucosamine [periplasm] | several | - | - | -
GAMptspp: D-glucosamine transport via PEP:Pyr PTS, periplasmatic | D-Glucosamine [periplasm] + Phosphoenolpyruvate [cytosol] → D-Glucosamine 6-phosphate [cytosol] + Pyruvate [cytosol] | several | - | - | -
GAMt2rpp: glucosamine transport (proton symport), periplasmatic | D-Glucosamine [periplasm] + H+ [periplasm] ⇌ D-Glucosamine [cytosol] + H+ [cytosol] | several | - | - | -
GBBTNtpp: gamma-butyrobetaine transport, periplasmatic | gamma-butyrobetaine [cytosol] → gamma-butyrobetaine [periplasm] | several | - | - | -
GCALDtex: glycolaldehyde diffusion extracellular to periplasm | glycolaldehyde [extracellular space] ⇌ glycolaldehyde [periplasm] | several | - | - | -
GCALDtpp: Glycoaldehydye reversible transport, periplasmatic | glycolaldehyde [periplasm] ⇌ glycolaldehyde [cytosol] | several | - | - | -
GCHOLAtex: Glycocholate diffusion extracellular to periplasm | glycocholate [extracellular space] ⇌ glycocholate [periplasm] | several | - | - | -
GLCNtex: D-gluconate diffusion extracellular to periplasm | D-gluconate [extracellular space] ⇌ D-gluconate [periplasm] | several | - | - | -
GLCNt2rpp: D-gluconate transport via proton symport, reversible, periplasmatic | D-gluconate [periplasm] + H+ [periplasm] ⇌ D-gluconate [cytosol] + H+ [cytosol] | several | - | - | -
GLCRtex: D-glucarate(2-) diffusion extracellular to periplasm | D-glucarate(2-) [extracellular space] ⇌ D-glucarate(2-) [periplasm] | several | - | - | -
GLCRt2pp: glucarate transport in via proton symport, periplasmatic | D-glucarate(2-) [periplasm] + H+ [periplasm] ⇌ D-glucarate(2-) [cytosol] + H+ [cytosol] | several | - | - | -
GLCURtex: D-glucuronate diffusion extracellular to periplasm | D-glucuronate [extracellular space] ⇌ D-glucuronate [periplasm] | several | - | - | -
GLCURt2rpp: glucuronate transport in via proton symport, periplasmatic | D-glucuronate [periplasm] + H+ [periplasm] ⇌ D-glucuronate [cytosol] + H+ [cytosol] | several | - | - | -
GLC_Dtex: D-glucose diffusion extracellular to periplasm | D-glucose [extracellular space] ⇌ D-glucose [periplasm] | several | - | - | -
GLCabcpp: D-glucose transport via ABC system, periplasmatic | ATP [cytosol] + D-glucose [periplasm] + H2O [cytosol] → ADP [cytosol] + D-glucose [cytosol] + H+ [cytosol] + phosphate [cytosol] | several | 3.6.3.17 | - | -
GLCptspp: D-glucose transport via PEP:Pyr PTS, periplasmatic | D-glucose [periplasm] + Phosphoenolpyruvate [cytosol] → D-Glucose 6-phosphate [cytosol] + Pyruvate [cytosol] | several | - | - | -
GLCt2pp: D-glucose transport in via proton symport, periplasmatic | D-glucose [periplasm] + H+ [periplasm] → D-glucose [cytosol] + H+ [cytosol] | several | - | - | -
GLN_Ltex: L-glutamine diffusion extracellular to periplasm | L-glutamine [extracellular space] ⇌ L-glutamine [periplasm] | several | - | - | -
GLNabcpp: L-glutamine transport via ABC system, periplasmatic | ATP [cytosol] + L-glutamine [periplasm] + H2O [cytosol] → ADP [cytosol] + L-glutamine [cytosol] + H+ [cytosol] + phosphate [cytosol] | several | 3.6.3.21 | - | -
GLU_Ltex: L-glutamate diffusion extracellular to periplasm | L-glutamate [extracellular space] ⇌ L-glutamate [periplasm] | several | - | - | -
GLUabcpp: L-glutamate transport via ABC system, periplasmatic | ATP [cytosol] + L-glutamate [periplasm] + H2O [cytosol] → ADP [cytosol] + L-glutamate [cytosol] + H+ [cytosol] + phosphate [cytosol] | several | 3.6.3.21 | - | -
GLUt2rpp: L-glutamate transport via proton symport, reversible, periplasmatic | L-glutamate [periplasm] + H+ [periplasm] ⇌ L-glutamate [cytosol] + H+ [cytosol] | several | - | - | -
r1144pp: Major Facilitator (Mfs) Tcdb:2.A.18.6.3, periplasmatic | L-glutamate [periplasm] + Sodium [periplasm] → L-glutamate [cytosol] + Sodium [cytosol] | several | - | - | -
GLYASNtex: Glycyl-L-asparagine diffusion extracellular to periplasm | Glycyl-L-asparagine [extracellular space] ⇌ Glycyl-L-asparagine [periplasm] | several | - | - | -
GLYASNabcpp: Glycyl-L-asparagine transport via ABC system, periplasmatic | ATP [cytosol] + Glycyl-L-asparagine [periplasm] + H2O [cytosol] → ADP [cytosol] + Glycyl-L-asparagine [cytosol] + H+ [cytosol] + phosphate [cytosol] | several | - | - | -
GLYASPtex: Glycyl-L-aspartate diffusion extracellular to periplasm | Glycyl-L-aspartate [extracellular space] ⇌ Glycyl-L-aspartate [periplasm] | several | - | - | -
GLYASPabcpp: Glycyl-L-aspartate transport via ABC system, periplasmatic | ATP [cytosol] + Glycyl-L-aspartate [periplasm] + H2O [cytosol] → ADP [cytosol] + Glycyl-L-aspartate [cytosol] + H+ [cytosol] + phosphate [cytosol] | several | - | - | -
GLYBtex: glycine betaine diffusion extracellular to periplasm | glycine betaine [extracellular space] ⇌ glycine betaine [periplasm] | several | - | - | -
GLYBabcpp: Glycine betaine transport via ABC system, periplasmatic | ATP [cytosol] + glycine betaine [periplasm] + H2O [cytosol] → ADP [cytosol] + glycine betaine [cytosol] + H+ [cytosol] + phosphate [cytosol] | several | - | - | -
GLYC3Ptex: Glycerol 3-phosphate diffusion extracellular to periplasm | Glycerol 3-phosphate [extracellular space] ⇌ Glycerol 3-phosphate [periplasm] | several | - | - | -